Galactose metabolism in Shigella flexneri 2a str. 2457T
Subsystem of Shigella flexneri 2a str. 2457T (ModelSEED/ProjectNotebooks), a genome-scale metabolic model of Shigella flexneri 2a str. 2457T. It holds 12 reactions and 11 genes.
The model file names no subsystems; reactions are grouped by the subsystem or pathway that their identifiers have in BiGG, VMH, KEGG or MetaCyc, so a group may be only a fragment of its pathway.

- Manninotriose + H2O ⇌ Melibiose + Galactose in the cytosol. rxn03838 (EC 3.2.1.22), encoded by peg_3117.
- Stachyose + H2O ⇌ Melitose + Galactose in the cytosol. a-galactosidase (stachyose) (EC 3.2.1.22), encoded by peg_3117.
- Melitose + H2O ⇌ Sucrose + Galactose in the cytosol. Raffinose galactohydrolase (EC 3.2.1.22), encoded by peg_3117.
- Melibiose + H2O ⇌ D-Glucose + Galactose in the cytosol. alpha-D-Glucoside glucohydrolase (EC 3.2.1.22), encoded by peg_3117.
- ATP + Galactose ⇌ D-Galactose 1-phosphate + ADP in the cytosol. ATP:D-galactose 1-phosphotransferase (EC 2.7.1.6), encoded by peg_516.
- D-Galactose 1-phosphate + UTP ⇌ PPi + UDP-galactose in the cytosol. UTP:alpha-D-hexose-1-phosphate uridylyltransferase (EC 2.7.7.10), encoded by peg_515.
- UDP-glucose ⇌ UDP-galactose in the cytosol. UDPglucose 4-epimerase (EC 5.1.3.2), encoded by peg_514.
- Melitose + H2O ⇌ D-Fructose + Melibiose in the cytosol. Raffinose fructohydrolase (EC 3.2.1.26), encoded by peg_2200.
- Galactitol 1-phosphate + NAD ⇌ NADH + H+ + D-Tagatose 6-phosphate in the cytosol. Galactitol-1-phosphate:NAD oxidoreductase (EC 1.1.1.-, 1.1.1.251), encoded by peg_1959.
- ATP + D-Tagatose 6-phosphate ⇌ D-Tagatose 1,6-biphosphate + ADP in the cytosol. ATP:D-tagatose-6-phosphate 1-phosphotransferase (EC 2.7.1.11, 2.7.1.144, 2.7.1.56), encoded by peg_2038 or peg_1965 or peg_3219.
- D-Tagatose 1,6-biphosphate ⇌ Glyceraldehyde3-phosphate + Glycerone-phosphate in the cytosol. D-Tagatose 1,6-bisphosphate triosephosphate lyase (EC 4.1.2.40), encoded by peg_1966.
- ATP + 2-Dehydro-3-deoxy-D-galactonate ⇌ 2-Dehydro-3-deoxy-D-galactonate 6-phosphate + ADP in the cytosol. ATP:2-dehydro-3-deoxy-galactonokinase (EC 2.7.1.178, 2.7.1.58), encoded by peg_3431.

Genes: peg_1966, peg_3117, peg_515, peg_1959, peg_2038, peg_1965, peg_3219, peg_516, peg_514, peg_2200, peg_3431